Lysine degradation - Escherichia coli O104:H4 2009EL-2071 (EAEC)
KEGG pathway eso00310
Organism: Escherichia coli O104:H4 2009EL-2071 (EAEC) (Prokaryotes > Bacteria > Enterobacteria > Escherichia)
Projected from a reference pathway through KEGG orthologs, so not all of it need apply to this organism.
Class: Metabolism > Amino acid metabolism

## Lysine degradation, bacteria, L-lysine => succinate (module M00956, complete in this genome)
(1) L-Lysine => Cadaverine. L-Lysine <=> Cadaverine + CO2 (R00462, EC 4.1.1.18). Catalysed by lysine decarboxylase: O3O_02145, O3O_04740.
(2) Cadaverine => 5-Aminopentanal. Cadaverine + 2-Oxoglutarate <=> 5-Aminopentanal + L-Glutamate (R12214, EC 2.6.1.82). Catalysed by putrescine aminotransferase: O3O_22055.
(3) 5-Aminopentanal => 5-Aminopentanoate. 5-Aminopentanal + NAD+ + H2O <=> 5-Aminopentanoate + NADH + H+ (R12215, EC 1.2.1.19). Catalysed by aminobutyraldehyde dehydrogenase: O3O_12355.
(4) 5-Aminopentanoate <=> 5-Oxopentanoate. 5-Aminopentanoate + 2-Oxoglutarate <=> 5-Oxopentanoate + L-Glutamate (R02274, EC 2.6.1.48). Catalysed by 4-aminobutyrate aminotransferase / (S)-3-amino-2-methylpropionate transaminase / 5-aminovalerate transaminase: O3O_19405.
(5) 5-Oxopentanoate <=> Glutarate. 5-Oxopentanoate + NAD+ + H2O <=> Glutarate + NADH + H+ (R02401, EC 1.2.1.20). Catalysed by succinate-semialdehyde dehydrogenase / glutarate-semialdehyde dehydrogenase: gabD (O3O_19400).
(6) Glutarate + 2-Oxoglutarate => (S)-2-Hydroxyglutarate + Succinate. Glutarate + 2-Oxoglutarate + Oxygen <=> (S)-2-Hydroxyglutarate + Succinate + CO2 (R12216, EC 1.14.11.64). Catalysed by glutarate dioxygenase: O3O_19390.
(7) (S)-2-Hydroxyglutarate => 2-Oxoglutarate. (S)-2-Hydroxyglutarate + Quinone <=> 2-Oxoglutarate + Hydroquinone (R12217, EC 1.1.5.13). Catalysed by (S)-2-hydroxyglutarate dehydrogenase: O3O_19395.

## Lysine degradation, bacteria, L-lysine => glutarate => succinate/acetyl-CoA (module M00957, partly present)
(1) L-Lysine => 5-Aminopentanamide. Reaction R00449. No gene is listed for this step.
(2) 5-Aminopentanamide => 5-Aminopentanoate. Reaction R02273. No gene is listed for this step.
(3) 5-Aminopentanoate <=> 5-Oxopentanoate. Reaction R02274 (O3O_19405), as in step 4 of module M00956.
(4) 5-Oxopentanoate <=> Glutarate. Reaction R02401 (gabD), as in step 5 of module M00956.
(5) Glutarate + 2-Oxoglutarate => (S)-2-Hydroxyglutarate + Succinate. Reaction R12216 (O3O_19390), as in step 6 of module M00956.
(6) (S)-2-Hydroxyglutarate => 2-Oxoglutarate. Reaction R12217 (O3O_19395), as in step 7 of module M00956.
(7) From the product of step 4: Glutarate => Glutaryl-CoA. Reaction R13035. No gene is listed for this step.
(8) Glutaryl-CoA => Crotonoyl-CoA. Reaction R02488. No gene is listed for this step.
(9) Crotonoyl-CoA => (S)-3-Hydroxybutanoyl-CoA. (S)-3-Hydroxybutanoyl-CoA <=> Crotonoyl-CoA + H2O (R03026, EC 4.2.1.17). Catalysed by enoyl-CoA hydratase: O3O_12125; 3-hydroxyacyl-CoA dehydrogenase / enoyl-CoA hydratase / 3-hydroxybutyryl-CoA epimerase: fadJ (O3O_17845); 3-hydroxyacyl-CoA dehydrogenase / enoyl-CoA hydratase / 3-hydroxybutyryl-CoA epimerase / enoyl-CoA isomerase: fadB (O3O_00700).
(10) (S)-3-Hydroxybutanoyl-CoA <=> Acetoacetyl-CoA. (S)-3-Hydroxybutanoyl-CoA + NAD+ <=> Acetoacetyl-CoA + NADH + H+ (R01975, EC 1.1.1.35). Catalysed by 3-hydroxyacyl-CoA dehydrogenase / enoyl-CoA hydratase / 3-hydroxybutyryl-CoA epimerase: fadJ; 3-hydroxyacyl-CoA dehydrogenase / enoyl-CoA hydratase / 3-hydroxybutyryl-CoA epimerase / enoyl-CoA isomerase: fadB.
(11) Acetoacetyl-CoA => Acetyl-CoA. 2 Acetyl-CoA <=> CoA + Acetoacetyl-CoA (R00238, EC 2.3.1.9). Catalysed by acetyl-CoA C-acetyltransferase: O3O_20360.

## Further reactions
- L-Lysine <=> D-Lysine (R00460, EC 5.1.1.10). Catalysed by amino-acid racemase: O3O_20340.
- 2-Oxoadipate => (R)-2-Hydroxyglutarate. 2-Oxoadipate + Oxygen <=> (R)-2-Hydroxyglutarate + CO2 (R13011, EC 1.13.11.93). Catalysed by 2-oxoadipate dioxygenase/decarboxylase: O3O_12245.
- (R)-2-Hydroxyglutarate <=> 2-Oxoglutarate (R13036, EC 1.1.-.-). Catalysed by (R)-2-hydroxyglutarate dehydrogenase: O3O_13835.
- [Dihydrolipoyllysine-residue succinyltransferase] S-glutaryldihydrolipoyllysine => Glutaryl-CoA. Glutaryl-CoA + Enzyme N6-(dihydrolipoyl)lysine <=> CoA + [Dihydrolipoyllysine-residue succinyltransferase] S-glutaryldihydrolipoyllysine (R02571, EC 2.3.1.61). Catalysed by 2-oxoglutarate dehydrogenase E2 component (dihydrolipoamide succinyltransferase): O3O_07280.
- Enzyme N6-(dihydrolipoyl)lysine => Enzyme N6-(lipoyl)lysine. Enzyme N6-(dihydrolipoyl)lysine + NAD+ <=> Enzyme N6-(lipoyl)lysine + NADH + H+ (R07618, EC 1.8.1.4). Catalysed by dihydrolipoyl dehydrogenase: O3O_04400.

## Modules complete in this genome
- Lysine degradation, bacteria, L-lysine => succinate (M00956)
